Cysteine and methionine metabolism in Grimontia hollisae
Subsystem of 673.18 (emmamglass/ProbioticsAndWomensHealth), a genome-scale metabolic model of Grimontia hollisae. It holds 31 reactions and 34 genes.
The model file names no subsystems; reactions are grouped by the subsystem or pathway that their identifiers have in BiGG, VMH, KEGG or MetaCyc, so a group may be only a fragment of its pathway.
Gene identifiers with a prefix, such as gho:AL542_01135, appear to be sequence matches in KEGG and can belong to other species.

1. L-Serine hydro-lyase (deaminating) (rxn00426_c), EC 4.3.1.17
   L-Serine ⇌ Dehydroalanine + H2O  (cytosol)
   Genes: gho:AL542_01135 or gho:AL542_15890

2. (R)-2-hydroxyacid:NAD+ oxidoreductase (rxn04934_c), EC 1.1.1.272, 1.1.1.337
   (2R)-3-Sulfolactate + NAD ⇌ 3-Sulfopyruvate + NADH + H+  (cytosol)
   Genes: gho:AL542_11605

3. L-Cysteate:2-oxoglutarate aminotransferase (rxn33740_c), EC 2.6.1.1
   2-Oxoglutarate + L-Cysteate ⇌ L-Glutamate + 3-Sulfopyruvate  (cytosol)
   Genes: gho:AL542_01455

4. 3-Sulfino-L-Alanine:2-Oxoglutarate Aminotransferase (rxn33295_c), EC 2.6.1.1
   2-Oxoglutarate + 3-Sulfinoalanine ⇌ 3-Sulfinopyruvate + L-Glutamate  (cytosol)
   Genes: gho:AL542_01455

5. CGT (rxn34671_c), EC 2.6.1.1, 2.6.1.3
   L-Glutamate + Mercaptopyruvate ⇌ 2-Oxoglutarate + L-Cysteine  (cytosol)
   Genes: gho:AL542_01455

6. 2-keto-4-methylthiobutyrate transamination (rxn32249_c), EC 2.6.1.5, 2.6.1.57
   4-methylthio 2-oxobutyrate + L-Glutamate ⇌ 2-Oxoglutarate + L-Methionine  (cytosol)
   Genes: gho:AL542_17950

7. 5-Methyltetrahydrofolate:L-homocysteine S-methyltransferase (rxn35345_c), EC 2.1.1.13
   Homocysteine + 5-Methyltetrahydrofolate ⇌ L-Methionine + Tetrahydrofolate  (cytosol)
   Genes: gho:AL542_07970 or daa:AKL17_2636

8. L-methionine:oxidized-thioredoxin S-oxidoreductase (rxn06077_c), EC 1.8.4.13, 1.8.4.14
   H2O + L-Methionine + trdox ⇌ L-Methionine S-oxide + trdrd  (cytosol)
   Genes: gho:AL542_17045

9. L-Methionine methanethiol-lyase (deaminating) (rxn30731_c), EC 4.4.1.11
   H2O + L-Methionine → MTTL + NH3 + 2-Oxobutyrate  (cytosol)
   Genes: cbi:CLJ_B0032

10. Methionine Adenosyltransferase (rxn28979_c), EC 2.5.1.6
   H2O + ATP + L-Methionine → Phosphate + PPi + S-Adenosyl-L-methionine + H+  (cytosol)
   Genes: gho:AL542_07015

11. S-Adenosyl-L-methionine:L-homocysteine S-methyltransferase (rxn00452_c), EC 2.1.1.10
   Homocysteine + S-Adenosyl-L-methionine → S-Adenosyl-homocysteine + L-Methionine + H+  (cytosol)
   Genes: ret:RHE_PC00163

12. DNA (cytosine-5-)-methyltransferase (rxn35283_c), EC 2.1.1.37
   DNA cytosine + S-Adenosyl-L-methionine ⇌ DNA 5-methylcytosine + S-Adenosyl-homocysteine + H+  (cytosol)
   Genes: echg:FY206_05140 or plh:VT85_23895

13. S-Adenosyl-L-homocysteine homocysteinylribohydrolase (rxn00143_c), EC 3.2.2.9
   H2O + S-Adenosyl-homocysteine ⇌ S-Ribosylhomocysteine + Adenine  (cytosol)
   Genes: gho:AL542_12255

14. 5'-methylthioadenosine nucleosidase (rxn30734_c), EC 3.2.2.16, 3.2.2.9
   H2O + 5-Methylthioadenosine ⇌ 5-Methylthio-D-ribose + Adenine  (cytosol)
   Genes: gho:AL542_12255

15. Adenosylmethionine Decarboxylase (rxn32132_c), EC 4.1.1.50
   S-Adenosyl-L-methionine + H+ → S-Adenosylmethioninamine + CO2  (cytosol)
   Genes: gho:AL542_04055

16. Putrescine Aminopropyltransferase (rxn28988_c), EC 2.5.1.16
   Putrescine + S-Adenosylmethioninamine ⇌ H+ + 5-Methylthioadenosine + Spermidine  (cytosol)
   Genes: gho:AL542_04050

17. S-Adenosylmethioninamine:Spermidine 3-Aminopropyltransferase (rxn34576_c), EC 2.5.1.16, 2.5.1.22
   Spermine + H+ + 5-Methylthioadenosine ⇌ Spermidine + S-Adenosylmethioninamine  (cytosol)
   Genes: gho:AL542_04050

18. L-Cysteine Hydrogen-Sulfide-Lyase (Deaminating; Pyruvate-Forming) (rxn33352_c), EC 4.1.99.1, 4.4.1.1, 4.4.1.28
   H2O + L-Cysteine → NH3 + Pyruvate + H+ + H2S  (cytosol)
   Genes: gho:AL542_00635 or gho:AL542_03080 or fno:Fnod_0217

19. 3-Sulfolactate Bisulfite-Lyase (rxn15696_c), EC 4.4.1.24
   (2R)-3-Sulfolactate ⇌ Pyruvate + Sulfite  (cytosol)
   Genes: gho:AL542_00735 or gho:AL542_00730

20. L-Cystine L-Cysteine-Lyase (Deaminating) (rxn01735_c), EC 4.4.1.1, 4.4.1.8
   L-Cystine + H2O ⇌ Thiocysteine + NH3 + Pyruvate  (cytosol)
   Genes: gho:AL542_00635 or gho:AL542_03080 or fno:Fnod_0217

21. 3-Mercaptopyruvate:cyanide sulfurtransferase (rxn02229_c), EC 2.8.1.2
   Mercaptopyruvate + Sulfite ⇌ Pyruvate + H2S2O3  (cytosol)
   Genes: frt:F7308_0110 or mara:D0851_11880 or gho:AL542_01790

22. Cysteine Synthase (rxn32343_c), EC 2.5.1.47, 2.5.1.65
   H2S + O-Acetyl-L-serine → Acetate + L-Cysteine  (cytosol)
   Genes: pfla:Pflav_073950 or thap:FNC98_15825 or gho:AL542_05645 or gho:AL542_13850

23. O-Acetyl-L-Homoserine Succinate-Lyase (Adding Cysteine) (rxn33298_c), EC 2.5.1.48
   L-Cysteine + O-Acetyl-L-homoserine → Acetate + H+ + Cystathionine  (cytosol)
   Genes: gho:AL542_08470

24. O-Succinylhomoserine (Thiol)-Lyase (rxn28045_c), EC 2.5.1.48, 4.2.99.9
   L-Cysteine + O-Succinyl-L-homoserine → Succinate + H+ + (2R)-2-azaniumyl-4-{[(2R)-2-azaniumyl-2-carboxylatoethyl]sulfanyl}butanoate  (cytosol)
   Genes: gho:AL542_08470

25. Beta-cystathionase (rxn30634_c), EC 4.4.1.8
   (2R)-2-azaniumyl-4-{[(2R)-2-azaniumyl-2-carboxylatoethyl]sulfanyl}butanoate + H2O → NH3 + Pyruvate + Homocysteine  (cytosol)
   Genes: gho:AL542_00635 or gho:AL542_03080 or fno:Fnod_0217

26. 5-Methyltetrahydropteroyltriglutamate---Homocysteine S-Methyltransferase (rxn35284_c), EC 2.1.1.14
   Homocysteine + 5-Methyltetrahydropteroyltri-L-glutamate → L-Methionine + Tetrahydropteroyltri-L-glutamate  (cytosol)
   Genes: gho:AL542_18005

27. O-Acetyl-L-Homoserine:Hydrogen Sulfide S-(3-Amino-3-Carboxypropyl)Transferase (rxn35281_c), EC 2.5.1.49, 4.2.99.10
   H2S + O-Acetyl-L-homoserine → Acetate + Homocysteine  (cytosol)
   Genes: gho:AL542_04095

28. Serine Acetyltransferase (rxn27109_c), EC 2.3.1.30
   Acetyl-CoA + L-Serine ⇌ CoA + O-Acetyl-L-serine  (cytosol)
   Genes: gho:AL542_08600

29. Homoserine O-Succinyltransferase (rxn33981_c), EC 2.3.1.46
   Succinyl-CoA + L-Homoserine → O-Succinyl-L-homoserine + CoA  (cytosol)
   Genes: metb:AW729_04715 or gho:AL542_07980

30. METBALT-RXN (rxn27994_c), EC 2.5.1.48, 4.3.1.-
   H2O + O-Succinyl-L-homoserine → NH3 + Succinate + H+ + 2-Oxobutyrate  (cytosol)
   Genes: gho:AL542_08470

31. Acetyl-CoA:L-homoserine O-acetyltransferase (rxn01303_c), EC 2.3.1.31
   Acetyl-CoA + L-Homoserine → O-Acetyl-L-homoserine + CoA  (cytosol)
   Genes: metb:AW729_04715 or gho:AL542_07980

Genes: gho:AL542_01135, gho:AL542_15890, gho:AL542_11605, pfla:Pflav_073950, thap:FNC98_15825, gho:AL542_05645, gho:AL542_13850, gho:AL542_08600, ret:RHE_PC00163, gho:AL542_00735, gho:AL542_00730, gho:AL542_00635, gho:AL542_03080, fno:Fnod_0217, frt:F7308_0110, mara:D0851_11880, gho:AL542_01790, metb:AW729_04715, gho:AL542_07980, gho:AL542_08470, echg:FY206_05140, plh:VT85_23895, gho:AL542_04055, gho:AL542_07970, daa:AKL17_2636, gho:AL542_04095, gho:AL542_17045, gho:AL542_18005, gho:AL542_12255, gho:AL542_01455, gho:AL542_04050, cbi:CLJ_B0032, gho:AL542_17950, gho:AL542_07015